model_Cauris2020 (icakin/Candidas): Phenazine biosynthesis
Organism: an organism or community that the file does not name
3 reactions and 2 genes.

1. (1R,10aS)-1,4,10,10a-Tetrahydrophenazine-1-carboxylate <=> (1R)-1,4,5,10-Tetrahydrophenazine-1-carboxylate
   C21411_(1R,10aS)-1,4,10,10a-Tetrahydrophenazine-1-carboxylate <=> C21413_(1R)-1,4,5,10-Tetrahydrophenazine-1-carboxylate  (cytoplasmic)

2. (1R)-1,4,5,10-Tetrahydrophenazine-1-carboxylate + Oxygen <=> 5,10-Dihydrophenazine + Hydrogen peroxide + CO2
   C00007_Oxygen + C21413_(1R)-1,4,5,10-Tetrahydrophenazine-1-carboxylate <=> C00027_Hydrogen peroxide + C21475_5,10-Dihydrophenazine + C00011  (cytoplasmic)

3. Chorismate + L-Glutamine => Anthranilate + Pyruvate + L-Glutamate, EC 4.1.3.27
   C00251_Chorismate + C00064_L-Glutamine => C00108_Anthranilate + C00022_Pyruvate + C00025_L-Glutamate  (cytoplasmic)
   Genes: CJI97_003979 or CJI97_000379